One subsystem of AGORA2 Cutibacterium acnes HL002PA3, a genome-scale metabolic model of Cutibacterium acnes HL002PA3, version 2.01: 3 reactions and 3 genes.

reaction | equation | compartment | EC | gene rule | PMID
2-Isopentenyl-diphosphate:ATP delta2-isopentenyltransferase | ATP + Dimethylallyl diphosphate + proton <-> Isopentenyladenosine-5-triphosphate + Diphosphate | cytosol | - | HMPREF9615_RS05825 or WP_002517047.1 | -
O-Acetyl-L-serine acetate-lyase (adding N6-substituted adenine) | O-Acetyl-L-serine + trans-Zeatin <-> Acetate + proton + Lupinate | cytosol | - | WP_002515322.1 | -
2-Isopentenyl-diphosphate:ADP delta2-isopentenyltransferase | ADP + Dimethylallyl diphosphate + proton <-> Isopnetenyladenosine-5-diphosphate + Diphosphate | cytosol | - | HMPREF9615_RS05825 or WP_002517047.1 | -

Subsystem: Zeatin biosynthesis